Gut microbiome atlas model msp_0923: Pantothenate and CoA biosynthesis
Organism: Veillonella seminalis (metagenomic species pangenome msp_0923)
12 reactions.
The model file names no subsystems; reactions are grouped by the subsystem or pathway that their identifiers have in BiGG, VMH, KEGG or MetaCyc, so a group may be only a fragment of its pathway.

- 2 Pyruvate + H+ -> CO2 + ALCTT in the cytosol. 2-Acetolactate pyruvate-lyase (carboxylating) (EC 2.2.1.6, 4.1.3.18), no gene assigned.
- NADPH + H+ + ALCTT -> NADP + 2,3-Dihydroxy-isovalerate in the cytosol. 2,3-Dihydroxy-3-methylbutanoate:NADP+ oxidoreductase (isomerizing) (EC 1.1.1.86), no gene assigned.
- 2,3-Dihydroxy-isovalerate -> H2O + 3-Methyl-2-oxobutanoate in the cytosol. 2,3-Dihydroxy-3-methylbutanoate hydro-lyase (EC 4.2.1.9), no gene assigned.
- H2O + 3-Methyl-2-oxobutanoate + 5-10-Methylenetetrahydrofolate <-> Tetrahydrofolate + 2-Dehydropantoate in the cytosol. 5,10-Methylenetetrahydrofolate:3-methyl-2-oxobutanoate (EC 2.1.2.11), no gene assigned.
- ATP + Pantetheine -> ADP + Phosphopantetheine in the cytosol. ATP:pantothenate 4'-phosphotransferase (EC 2.7.1.33, 2.7.1.34), no gene assigned.
- ATP + Phosphopantetheine <-> PPi + Dephospho-CoA in the cytosol. ATP:pantetheine-4'-phosphate adenylyltransferase (EC 2.7.7.3), no gene assigned.
- ATP + Dephospho-CoA -> ADP + CoA in the cytosol. ATP:dephospho-CoA 3'-phosphotransferase (EC 2.7.1.24), no gene assigned.
- ATP + N-Pantothenoylcysteine <-> ADP + (R)-4'-Phosphopantothenoyl-L-cysteine in the cytosol. ATP:pantothenate 4'-phosphotransferase (EC 2.7.1.33), no gene assigned.
- H+ + (R)-4'-Phosphopantothenoyl-L-cysteine -> CO2 + Phosphopantetheine in the cytosol. N-[(R)-4'-Phosphopantothenoyl]-L-cysteine carboxy-lyase (EC 4.1.1.36), no gene assigned.
- CoA + apo-ACP -> Adenosine 3-5-bisphosphate + ACP in the cytosol. CoA:apo-[acyl-carrier-protein] pantetheinephosphotransferase (EC 2.7.8.7), no gene assigned.
- ATP + PAN -> ADP + 4-phosphopantothenate in the cytosol. ATP:pantothenate 4'-phosphotransferase (EC 2.7.1.33), no gene assigned.
- CTP + L-Cysteine + 4-phosphopantothenate -> PPi + CMP + (R)-4'-Phosphopantothenoyl-L-cysteine in the cytosol. phosphopantothenate-cysteine ligase (EC 6.3.2.5), no gene assigned.